AGORA2 Bacteroides vulgatus ERR2221276: Glycine, serine, alanine, and threonine metabolism
Organism: Bacteroides vulgatus ERR2221276
20 reactions and 21 genes.

- L-aspartate + ATP → 4-Phospho-L-aspartate + ADP in the cytosol. aspartate kinase, irreversible, encoded by ERR2221276.contigs.RAST.CDS.3878 or ERR2221276.contigs.RAST.CDS.620 or ERR2221276.contigs.RAST.CDS.2132.
- L-Aspartate 4-semialdehyde + NADP+ + phosphate ⇌ 4-Phospho-L-aspartate + H+ + NADPH in the cytosol. aspartate-semialdehyde dehydrogenase (EC 1.2.1.11), encoded by ERR2221276.contigs.RAST.CDS.414.
- Choline sulfate + H2O → Choline + H+ + sulfate in the cytosol. Choline sulfate sulfohydrolase (EC 3.1.6.6), encoded by ERR2221276.contigs.RAST.CDS.1414 or ERR2221276.contigs.RAST.CDS.1746.
- H+ + 3-hydroxypyruvate + NADH ⇌ D-glycerate + NAD+ in the cytosol. glycerate dehydrogenase (EC 1.1.1.29), encoded by ERR2221276.contigs.RAST.CDS.2493.
- H+ + 3-hydroxypyruvate + NADPH ⇌ D-glycerate + NADP+ in the cytosol. Glycerate dehydrogenase (NADP) (EC 1.1.1.79, 1.1.1.81), encoded by ERR2221276.contigs.RAST.CDS.2493.
- L-homoserine + NAD+ ⇌ L-Aspartate 4-semialdehyde + H+ + NADH in the cytosol. homoserine dehydrogenase (NADH) (EC 1.1.1.3), encoded by ERR2221276.contigs.RAST.CDS.2132.
- L-homoserine + NADP+ ⇌ L-Aspartate 4-semialdehyde + H+ + NADPH in the cytosol. homoserine dehydrogenase (NADPH) (EC 1.1.1.3), encoded by ERR2221276.contigs.RAST.CDS.2132.
- ATP + L-homoserine → ADP + H+ + O-phosphonato-L-homoserine(2-) in the cytosol. homoserine kinase (EC 2.7.1.39), no gene assigned.
- H2O + O-phosphonato-L-homoserine(2-) → phosphate + L-threonine in the cytosol. Threonine Synthase (EC 4.2.3.1), encoded by ERR2221276.contigs.RAST.CDS.2130.
- L-threonine → Acetaldehyde + Glycine in the cytosol. Threonine aldolase, encoded by ERR2221276.contigs.RAST.CDS.340.
- Glycine + H+ + Lipoylprotein → S-Aminomethyldihydrolipoylprotein + CO2 in the cytosol. glycine-cleavage complex (EC 1.4.4.2), encoded by ERR2221276.contigs.RAST.CDS.4674.
- S-Aminomethyldihydrolipoylprotein + 5,6,7,8-Tetrahydrofolate → Dihydrolipolprotein + 5,10-Methylenetetrahydrofolate + Ammonium in the cytosol. glycine cleavage complex (EC 2.1.2.10), encoded by ERR2221276.contigs.RAST.CDS.646 and ERR2221276.contigs.RAST.CDS.387.
- Dihydrolipolprotein + NAD+ → H+ + Lipoylprotein + NADH in the cytosol. glycine-cleavage complex (EC 1.8.1.4), encoded by ERR2221276.contigs.RAST.CDS.4485 or (ERR2221276.contigs.RAST.CDS.646 and ERR2221276.contigs.RAST.CDS.4674) or (unknown gene and ERR2221276.contigs.RAST.CDS.646 and unknown gene).
- L-serine + 5,6,7,8-Tetrahydrofolate ⇌ Glycine + H2O + 5,10-Methylenetetrahydrofolate in the cytosol. Glycine Hydroxymethyltransferase, Reversible (EC 2.1.2.1), encoded by ERR2221276.contigs.RAST.CDS.1849.
- Acetyl-CoA + Glycine ⇌ L-2-amino-3-oxobutanoic acid + CoA in the cytosol. glycine C-acetyltransferase (EC 2.3.1.29), encoded by ERR2221276.contigs.RAST.CDS.2672.
- NAD+ + L-threonine → L-2-amino-3-oxobutanoic acid + H+ + NADH in the cytosol. L-threonine dehydrogenase (EC 1.1.1.103), encoded by ERR2221276.contigs.RAST.CDS.2673.
- L-threonine → 2-Oxobutanoate + Ammonium in the cytosol. L-Threonine Deaminase (EC 4.3.1.19), encoded by ERR2221276.contigs.RAST.CDS.586.
- 3-Phospho-D-glycerate + NAD+ ⇌ 3-phosphonatooxypyruvate(3-) + H+ + NADH in the cytosol. 3-Phospho-D-glycerateNAD+ 2-oxidoreductase (EC 1.1.1.95), encoded by ERR2221276.contigs.RAST.CDS.76 or ERR2221276.contigs.RAST.CDS.1592.
- 3-phosphonatooxypyruvate(3-) + L-glutamate → 2-Oxoglutarate + O-Phospho-L-serine in the cytosol. Phosphoserine Transaminase (EC 2.6.1.52), encoded by ERR2221276.contigs.RAST.CDS.75.
- H2O + O-Phospho-L-serine → phosphate + L-serine in the cytosol. Phosphoserine Phosphatase (L-Serine) (EC 3.1.3.3), encoded by ERR2221276.contigs.RAST.CDS.4574.

Genes: ERR2221276.contigs.RAST.CDS.414, ERR2221276.contigs.RAST.CDS.3878, ERR2221276.contigs.RAST.CDS.620, ERR2221276.contigs.RAST.CDS.2132, ERR2221276.contigs.RAST.CDS.1414, ERR2221276.contigs.RAST.CDS.1746, ERR2221276.contigs.RAST.CDS.4674, ERR2221276.contigs.RAST.CDS.646, ERR2221276.contigs.RAST.CDS.387, ERR2221276.contigs.RAST.CDS.4485, ERR2221276.contigs.RAST.CDS.1849, ERR2221276.contigs.RAST.CDS.2672, ERR2221276.contigs.RAST.CDS.2493, ERR2221276.contigs.RAST.CDS.76, ERR2221276.contigs.RAST.CDS.1592, ERR2221276.contigs.RAST.CDS.75, ERR2221276.contigs.RAST.CDS.4574, ERR2221276.contigs.RAST.CDS.340, ERR2221276.contigs.RAST.CDS.2673, ERR2221276.contigs.RAST.CDS.586, ERR2221276.contigs.RAST.CDS.2130